filtered-Reactions.tbl (DriesClose/Validation-PaRMMoSaHN): L-isoleucine biosynthesis III
Organism: an organism or community that the file does not name
21 reactions and 6 genes.

- 2-Oxoglutarate + L-Leucine <-> L-Glutamate + 4MOP in the cytosol. L-Leucine:2-oxoglutarate aminotransferase (EC 2.6.1.42), encoded by BPNJPA_04765. KEGG R01090; MetaNetX MNXR96229.
- 2-Oxoglutarate + L-Valine <-> L-Glutamate + 3-Methyl-2-oxobutanoate in the cytosol. L-Valine:2-oxoglutarate aminotransferase (EC 2.6.1.42), encoded by BPNJPA_04765. KEGG R01214; MetaNetX MNXR96230.
- 2-Oxoglutarate + L-Isoleucine <-> L-Glutamate + 3MOP in the cytosol. L-Isoleucine:2-oxoglutarate aminotransferase (EC 2.6.1.42), encoded by BPNJPA_04765. KEGG R02199; MetaNetX MNXR96228.
- NADP + (2R)-2,3-dihydroxy-3-methylbutanoate <-> H+ + NADPH + (2S)-2-hydroxy-2-methyl-3-oxobutanoate in the cytosol. (R)-2,3-Dihydroxy-3-methylbutanoate:NADP+ oxidoreductase (isomerizing) (EC 1.1.1.86, 1.1.1.89), encoded by BPNJPA_06410.
- TPP + (2S)-2-hydroxy-2-methyl-3-oxobutanoate <-> Pyruvate + 2-Hydroxyethyl-ThPP in the cytosol. (S)-2-Acetolactate pyruvate-lyase (carboxylating) (EC 2.2.1.6, 4.1.3.18), encoded by BPNJPA_04755 or BPNJPA_09125.
- 2 Pyruvate + H+ -> CO2 + ALCTT in the cytosol. pyruvate:pyruvate acetaldehydetransferase (decarboxylating) (EC 2.2.1.6, 4.1.3.18), encoded by BPNJPA_04755 or BPNJPA_09125. KEGG R00006; MetaNetX MNXR106335.
- ALCTT + TPP <-> Pyruvate + 2-Hydroxyethyl-ThPP in the cytosol. 2-Acetolactate pyruvate-lyase (carboxylating) (EC 2.2.1.6, 4.1.3.18), encoded by BPNJPA_04755 or BPNJPA_09125. KEGG R03050; MetaNetX MNXR107912.
- Pyruvate + H+ + TPP -> CO2 + 2-Hydroxyethyl-ThPP in the cytosol. pyruvate:thiamin diphosphate acetaldehydetransferase (decarboxylating) (EC 2.2.1.6, 4.1.3.18), encoded by BPNJPA_04755 or BPNJPA_09125. KEGG R00014; MetaNetX MNXR102428.
- 2-Hydroxyethyl-ThPP + 2-Oxobutyrate <-> TPP + 2-Aceto-2-hydroxybutanoate in the cytosol. (S)-2-Aceto-2-hydroxybutanoate pyruvate-lyase (carboxylating) (EC 2.2.1.6, 4.1.3.18), encoded by BPNJPA_04755 or BPNJPA_09125.
- 2-Aceto-2-hydroxybutanoate <-> (R)-3-Hydroxy-3-methyl-2-oxopentanoate in the cytosol. (S)-2-Aceto-2-hydroxybutanoate:NADP+ oxidoreductase (isomerizing) (EC 1.1.1.86, 1.1.1.89), encoded by BPNJPA_06410.
- NADP + 2,3-Dihydroxy-3-methylvalerate <-> H+ + NADPH + (R)-3-Hydroxy-3-methyl-2-oxopentanoate in the cytosol. (R)-2,3-Dihydroxy-3-methylpentanoate:NADP+ oxidoreductase (isomerizing) (EC 1.1.1.86, 1.1.1.89), encoded by BPNJPA_06410.
- H+ + NADPH + 2-Aceto-2-hydroxybutanoate <-> NADP + 2,3-Dihydroxy-3-methylvalerate in the cytosol. ketol-acid reductoisomerase (2-Acetolactate) (EC 1.1.1.86, 1.1.1.89), encoded by BPNJPA_06410.
- 2,3-Dihydroxy-3-methylvalerate -> H2O + 3MOP in the cytosol. (R)-2,3-Dihydroxy-3-methylpentanoate hydro-lyase (EC 4.2.1.9), encoded by BPNJPA_06200 or BPNJPA_09130.
- 2,3-Dihydroxy-3-methylvalerate -> H2O + (R)-2-Oxo-3-methylpentanoate in the cytosol. dihydroxy-acid dehydratase (2,3-dihydroxy-3-methylpentanoate) (EC 4.2.1.9), encoded by BPNJPA_06200 or BPNJPA_09130.
- Pyruvate + H+ + 2-Oxobutyrate -> CO2 + 2-Aceto-2-hydroxybutanoate in the cytosol. pyruvate:2-oxobutanoate acetaldehydetransferase (decarboxylating) (EC 2.2.1.6, 4.1.3.18), encoded by BPNJPA_04755 or BPNJPA_09125.
- 2 Pyruvate + H+ -> CO2 + (2S)-2-hydroxy-2-methyl-3-oxobutanoate in the cytosol. pyruvate:pyruvate acetaldehydetransferase (decarboxylating) (EC 2.2.1.6, 4.1.3.18), encoded by BPNJPA_04755 or BPNJPA_09125.
- (2S)-2-hydroxy-2-methyl-3-oxobutanoate <-> 2-Oxo-3-hydroxyisovalerate in the cytosol. (S)-2-Acetolactate methylmutase (EC 1.1.1.86, 1.1.1.89), encoded by BPNJPA_06410.
- NADP + 2,3-Dihydroxy-isovalerate <-> H+ + NADPH + 2-Oxo-3-hydroxyisovalerate in the cytosol. (R)-2,3-Dihydroxy-3-methylbutanoate:NADP+ oxidoreductase (isomerizing) (EC 1.1.1.86, 1.1.1.89), encoded by BPNJPA_06410.
- ALCTT + H+ + NADPH -> NADP + 2,3-Dihydroxy-isovalerate in the cytosol. 2,3-Dihydroxy-3-methylbutanoate:NADP+ oxidoreductase (isomerizing) (EC 1.1.1.86, 1.1.1.89), encoded by BPNJPA_06410. KEGG R03051; MetaNetX MNXR107913.
- 2,3-Dihydroxy-isovalerate -> H2O + 3-Methyl-2-oxobutanoate in the cytosol. 2,3-Dihydroxy-3-methylbutanoate hydro-lyase (EC 4.2.1.9), encoded by BPNJPA_06200 or BPNJPA_09130. KEGG R01209; MetaNetX MNXR106867.
- (2R)-2,3-dihydroxy-3-methylbutanoate -> H2O + 3-Methyl-2-oxobutanoate in the cytosol. (R)-2,3-Dihydroxy-3-methylbutanoate hydro-lyase (EC 4.2.1.9), encoded by BPNJPA_06200 or BPNJPA_09130.